# Pyruvate metabolism - Rhizobium sp. Pop5
KEGG pathway rhip00620
Organism: Rhizobium sp. Pop5 (Prokaryotes > Bacteria > Alphaproteobacteria > Rhizobium)
Projected from a reference pathway through KEGG orthologs, so not all of it need apply to this organism.
Only part of this genome's gene assignments is listed here.
Class: Metabolism > Carbohydrate metabolism

CAM (Crassulacean acid metabolism), dark (module M00168, complete in this genome)
1) Phosphoenolpyruvate + CO2 => Oxaloacetate. Orthophosphate + Oxaloacetate <=> H2O + Phosphoenolpyruvate + CO2 (R00345, EC 4.1.1.31). Catalysed by phosphoenolpyruvate carboxylase: ppc (NE852_32145).
2) Oxaloacetate <=> (S)-Malate. (S)-Malate + NAD+ <=> Oxaloacetate + NADH + H+ (R00342, EC 1.1.1.37). Catalysed by malate dehydrogenase: mdh (NE852_20445).

Further reactions
* Pyruvate + Thiamin diphosphate => 2-(alpha-Hydroxyethyl)thiamine diphosphate. Pyruvate + Thiamin diphosphate <=> 2-(alpha-Hydroxyethyl)thiamine diphosphate + CO2 (R00014, EC 1.2.4.1). Catalysed by pyruvate dehydrogenase E1 component subunit alpha: pdhA (NE852_09785).
* 2-(alpha-Hydroxyethyl)thiamine diphosphate + Enzyme N6-(lipoyl)lysine <=> [Dihydrolipoyllysine-residue acetyltransferase] S-acetyldihydrolipoyllysine + Thiamin diphosphate (R03270, EC 1.2.4.1). Catalysed by pyruvate dehydrogenase E1 component subunit alpha: pdhA.
* [Dihydrolipoyllysine-residue acetyltransferase] S-acetyldihydrolipoyllysine <=> Acetyl-CoA + Enzyme N6-(dihydrolipoyl)lysine. Acetyl-CoA + Enzyme N6-(dihydrolipoyl)lysine <=> CoA + [Dihydrolipoyllysine-residue acetyltransferase] S-acetyldihydrolipoyllysine (R02569, EC 2.3.1.12). Catalysed by pyruvate dehydrogenase E2 component (dihydrolipoyllysine-residue acetyltransferase): NE852_09795.
* Enzyme N6-(dihydrolipoyl)lysine <=> Enzyme N6-(lipoyl)lysine. Enzyme N6-(dihydrolipoyl)lysine + NAD+ <=> Enzyme N6-(lipoyl)lysine + NADH + H+ (R07618, EC 1.8.1.4). Catalysed by dihydrolipoyl dehydrogenase: lpdA (NE852_09810), lpdA (NE852_20390), lpdA (NE852_26005).
* Pyruvate <=> Phosphoenolpyruvate. ATP + Pyruvate + Orthophosphate <=> AMP + Phosphoenolpyruvate + Diphosphate (R00206, EC 2.7.9.1). Catalysed by pyruvate, orthophosphate dikinase: ppdK (NE852_05690).
* Phosphoenolpyruvate => Pyruvate. ATP + Pyruvate <=> ADP + Phosphoenolpyruvate (R00200, EC 2.7.1.40). Catalysed by pyruvate kinase: pyk (NE852_18610).
* Pyruvate => Oxaloacetate. ATP + Pyruvate + HCO3- <=> ADP + Orthophosphate + Oxaloacetate (R00344, EC 6.4.1.1). Catalysed by pyruvate carboxylase: pyc (NE852_21240).
* Acetyl-CoA => Malonyl-CoA. ATP + Acetyl-CoA + HCO3- <=> ADP + Orthophosphate + Malonyl-CoA (R00742, EC 6.4.1.2). Catalysed by acetyl-CoA carboxylase, biotin carboxylase subunit: accC (NE852_09425), accC (NE852_30865); acetyl-CoA carboxylase carboxyl transferase subunit beta: accD (NE852_21820); acetyl-CoA/propionyl-CoA/long-chain acyl-CoA carboxylase, biotin carboxylase, biotin carboxyl carrier protein: NE852_27500.
* Acetyl-CoA <=> Acetate. Acetyl-CoA + Propanoate <=> Acetate + Propanoyl-CoA (R00928, EC 2.8.3.1). Catalysed by propionate CoA-transferase: NE852_08660.
* Acetyl-CoA => alpha-Isopropylmalate. alpha-Isopropylmalate + CoA <=> Acetyl-CoA + 3-Methyl-2-oxobutanoic acid + H2O (R01213, EC 2.3.3.13). Catalysed by 2-isopropylmalate synthase: cimA (NE852_07165), leuA (NE852_16090).
* Oxaloacetate <=> Phosphoenolpyruvate. ATP + Oxaloacetate <=> ADP + Phosphoenolpyruvate + CO2 (R00341, EC 4.1.1.49). Catalysed by phosphoenolpyruvate carboxykinase (ATP): NE852_21890.
* Phosphoenolpyruvate => Pyruvate. Nucleoside triphosphate + Pyruvate <=> NDP + Phosphoenolpyruvate (R02320, EC 2.7.1.40). Catalysed by pyruvate kinase: pyk.
* (S)-Malate <=> Fumarate. (S)-Malate <=> Fumarate + H2O (R01082, EC 4.2.1.2). Catalysed by fumarate hydratase, class II: fumC (NE852_11665).
* Acetaldehyde <=> Acetate. Acetaldehyde + NADP+ + H2O <=> Acetate + NADPH + H+ (R00711, EC 1.2.1.-). Catalysed by aldehyde dehydrogenase: NE852_19605.

Modules complete in this genome
* CAM (Crassulacean acid metabolism), dark (M00168)
